Lactobacillus salivarius strain KLA006 (Tjmoutinho/Lactobacillus): Starch and sucrose metabolism
Organism: Ligilactobacillus salivarius
6 reactions and 7 genes.
The model file names no subsystems; reactions are grouped by the subsystem or pathway that their identifiers have in BiGG, VMH, KEGG or MetaCyc, so a group may be only a fragment of its pathway.

reaction | equation | compartment | EC | gene rule | PMID
rxn00695_c: ATP:alpha-D-glucose-1-phosphate adenylyltransferase | ATP + Glucose-1-phosphate ⇌ PPi + ADPglucose | cytosol | 2.7.7.27 | (1624__SBML_DOTWSBML_DOT__peg_._2020 or 1624__SBML_DOTWSBML_DOT__peg_._634) and 1624__SBML_DOTWSBML_DOT__peg_._633 | -
rxn01966_c: alpha,alpha-Trehalose:orthophosphate beta-D-glucosyltransferase | Phosphate + TRHL ⇌ D-Glucose + beta-D-Glucose 1-phosphate | cytosol | 2.4.1.64 | 1624__SBML_DOTWSBML_DOT__peg_._621 | -
rxn01132_c: Maltose:phosphate 1-beta-D-glucosyltransferase | Phosphate + Maltose ⇌ D-Glucose + beta-D-Glucose 1-phosphate | cytosol | 2.4.1.8 | 1624__SBML_DOTWSBML_DOT__peg_._621 | -
rxn00606_c: alpha,alpha-Trehalose-6-phosphate phosphoglucohydrolase | H2O + Trehalose 6-phosphate ⇌ D-Glucose + D-glucose-6-phosphate | cytosol | 3.2.1.122, 3.2.1.93 | 1624__SBML_DOTWSBML_DOT__peg_._1283 | -
rxn01967_c: beta-D-Glucose 1-phosphate 1,6-phosphomutase | beta-D-Glucose 1-phosphate ⇌ beta-D-Glucose 6-phosphate | cytosol | 5.4.2.6 | 1624__SBML_DOTWSBML_DOT__peg_._620 or 1624__SBML_DOTWSBML_DOT__peg_._620 | -
rxn01215_c: 3-phospho-D-glyceroyl-phosphate:alpha-D-glucose-1-phosphate 6-phosphotransferase | H+ + Glucose-1-phosphate + 1,3-Bisphospho-D-glycerate ⇌ 3-Phosphoglycerate + alpha-D-glucose-1,6-biphosphate | cytosol | 2.7.1.106 | 1624__SBML_DOTWSBML_DOT__peg_._1032 | -